metaCycRxns (SysBioChalmers/RAVEN): fumiquinazoline D biosynthesis
Organism: an organism or community that the file does not name
5 reactions.

reaction | equation | compartment | EC | gene rule | PMID
RXN-15746 | Anthranilate + 3 ATP + L-Alanine + L-Tryptophan => 3 AMP + FQF + 3 PPi + 2 H+ + H2O | several | - | - | 20225828
RXN-15747 | FQF + 2 O2 + 3 Red-NADPH-Hemoprotein-Reductases => FQF-indoline-2',3'-diol + 3 Flavin + 2 H2O | several | - | - | -
RXN-15748 | ATP + FQF-indoline-2',3'-diol + L-Alanine => AMP + FQA + PPi + H+ + H2O | several | - | - | 20804163
fumiquinazoline A oxidase | FQA + O2 => fumiquinazoline C + H2O2 | several | - | - | 21899262
RXN-15750 | fumiquinazoline C => FQD | several | - | - | 21899262